blankName (saracardoso/Metabolic_Models): Leukotriene metabolism (part 1 of 2)
Organism: Homo sapiens
169 reactions and 205 genes.

1. MAR01084, EC 2.3.2.2
   H+ + leukotriene C4 → 5-L-gamma-glutamyl + LTD4  (extracellular)
   Genes: GGT5 or GGT1 or GGTLC2 or GGT7 or GGT2P or GGTLC1 or GGT6
   Evidence: PMID 6122208 Closed in the default model.

2. MAR01085, EC 3.4.13.19
   H2O + LTD4 → glycine + leukotriene E4  (extracellular)
   Genes: DPEP1 or DPEP3 or DPEP2
   Evidence: PMID 3563417, 6293969 Closed in the default model.

3. MAR01088, EC 2.3.1.-
   CoA + H+ + N-acetyl-LTE4 ⇌ acetyl-CoA + leukotriene E4  (cytosol)
   Genes: ZDHHC6 or HHAT or LPCAT2 or NAT14 or SH3GLB1 or ZDHHC8 or PNPLA3 or NAA10 or PORCN or ZDHHC15 or PLA2G15 or ZDHHC2 or YKT6 or NAT9 or NAA40 or LPCAT3 or NAA50 or NAA60 or LPGAT1 or MBOAT7 or PLAAT2 or NAT10 or ZDHHC4 or ESCO1 or MBOAT2 or NAT8 or LIPT1 or LPCAT1 or ZDHHC7 or ZDHHC5 or ZDHHC1 or ZDHHC12 or ZDHHC3 or ZDHHC19 or NAT16 or ZDHHC16 or ESCO2 or MBOAT1 or LCLAT1 or NAA20 or ZDHHC24 or ZDHHC14 or ZDHHC21 or LPCAT4 or ZDHHC13 or ZDHHC22 or MBOAT4 or ZDHHC20 or DGAT2L6 or ZDHHC23 or SATL1 or ZDHHC17 or ZDHHC9 or ZDHHC11 or GLYATL3 or ZDHHC18 or ZDHHC11B or NAA80
   Evidence: PMID 9870464, 9755286, 10833489, 9526099

4. MAR01087
   H+ + leukotriene E4 → 11-trans-LTE4  (cytosol)

5. MAR01091, EC 2.3.1.-
   CoA + H+ + N-acetyl-LTE4 ⇌ acetyl-CoA + leukotriene E4  (nucleus)
   Genes: ZDHHC6 or HHAT or LPCAT2 or NAT14 or SH3GLB1 or ZDHHC8 or PNPLA3 or NAA10 or PORCN or ZDHHC15 or PLA2G15 or ZDHHC2 or YKT6 or NAT9 or NAA40 or LPCAT3 or NAA50 or NAA60 or LPGAT1 or MBOAT7 or PLAAT2 or NAT10 or ZDHHC4 or ESCO1 or MBOAT2 or NAT8 or LIPT1 or LPCAT1 or ZDHHC7 or ZDHHC5 or ZDHHC1 or ZDHHC12 or ZDHHC3 or ZDHHC19 or NAT16 or ZDHHC16 or ESCO2 or MBOAT1 or LCLAT1 or NAA20 or ZDHHC24 or ZDHHC14 or ZDHHC21 or LPCAT4 or ZDHHC13 or ZDHHC22 or MBOAT4 or ZDHHC20 or DGAT2L6 or ZDHHC23 or SATL1 or ZDHHC17 or ZDHHC9 or ZDHHC11 or GLYATL3 or ZDHHC18 or ZDHHC11B or NAA80
   Evidence: PMID 9870464, 9755286, 10833489, 9526099

6. MAR01093, EC 1.13.11.31, 1.13.11.34
   5,6-epoxytetraene + H2O + NADP+ → H+ + leukotriene A4 + NADPH + O2  (cytosol)
   Genes: ALOX5 or ALOX12
   Evidence: PMID 10224163, 9870464, 11323741 Closed in the default model.

7. MAR01080, EC 3.3.2.6, 3.4.11.6
   H2O + leukotriene A4 → leukotriene B4  (cytosol)
   Genes: LTA4H or RNPEP
   Evidence: PMID 6490615, 2995393

8. MAR01100, EC 1.1.1.184
   leukotriene B4 + NAD+ → 12-keto-LTB4 + H+ + NADH  (cytosol)
   Genes: DHRS4 or CBR1 or CBR3
   Evidence: PMID 9862787, 11368003, 9799565

9. MAR01107, EC 1.14.13.30
   12-keto-LTB4 + H+ + NADPH + O2 → 12-oxo-20-hydroxy-LTB4 + H2O + NADP+  (cytosol)
   Genes: CYP4F11 or CYP4F22 or CYP4F2 or CYP4F8 or CYP4F3
   Evidence: PMID 9799565, 9862787, 11368003

10. MAR01109, EC 1.14.13.30
   12-oxo-20-hydroxy-LTB4 + H+ + NADPH + O2 → 12-oxo-20-dihydroxy-LTB4 + H2O + NADP+  (cytosol)
   Genes: CYP4F11 or CYP4F22 or CYP4F2 or CYP4F8 or CYP4F3
   Evidence: PMID 9799565, 9862787, 11368003

11. MAR01111, EC 1.14.13.30
   12-oxo-20-dihydroxy-LTB4 + H+ + NADPH + O2 → 12-oxo-20-trihydroxy-LTB4 + H2O + NADP+  (cytosol)
   Genes: CYP4F11 or CYP4F22 or CYP4F2 or CYP4F8 or CYP4F3
   Evidence: PMID 9799565, 9862787, 11368003

12. MAR01114
   12-oxo-20-carboxy-LTB4 + H+ + H2O ⇌ 12-oxo-20-trihydroxy-LTB4  (cytosol)
   Evidence: PMID 9799565, 9862787, 11368003

13. MAR01113
   12,20-dioxo-LTB4 + H2O ⇌ 12-oxo-20-dihydroxy-LTB4  (cytosol)
   Evidence: PMID 9799565, 9862787, 11368003

14. MAR01119, EC 2.5.1.18
   12-keto-LTB4 + GSH ⇌ 12-oxo-c-LTB3  (cytosol)
   Genes: MGST1 or GSTO2 or GSTP1 or MGST2 or GSTT2 or GSTZ1 or GSTT2B or GSTM1 or GSTM5 or GSTM3 or MGST3 or PTGES or GSTO1 or HPGDS or GSTM4 or GSTA4 or GSTA3 or GSTA5 or GSTK1 or GSTM2 or GSTA1 or GSTA2
   Evidence: PMID 8244977

15. MAR01123, EC 1.1.1.184
   10,11-dihydro-12R-hydroxy-LTC4 + NADP+ ⇌ 12-oxo-c-LTB3 + H+ + NADPH  (cytosol)
   Genes: DHRS4 or CBR1 or CBR3
   Evidence: PMID 8244977

16. MAR01228, EC 1.3.1.-
   12-keto-LTB4 + H+ + NADH → 10,11-dihydro-12-oxo-LTB4 + NAD+  (cytosol)
   Genes: PTGR1 or HSD17B12 or TECRL
   Evidence: PMID 9862787, 8244977 Closed in the default model.

17. MAR01231, EC 1.1.1.184
   10,11-dihydro-12-oxo-LTB4 + H+ + NADPH → 10,11-dihydro-LTB4 + NADP+  (cytosol)
   Genes: DHRS4 or CBR1 or CBR3
   Evidence: PMID 9862787, 8244977 Closed in the default model.

18. MAR01234, EC 1.14.13.30
   10,11-dihydro-LTB4 + H+ + NADPH + O2 → 20-OH-10,11-dihydro-LTB4 + H2O + NADP+  (cytosol)
   Genes: CYP4F11 or CYP4F22 or CYP4F2 or CYP4F8 or CYP4F3
   Evidence: PMID 9862787, 8244977 Closed in the default model.

19. MAR01236, EC 1.14.13.30
   20-OH-10,11-dihydro-LTB4 + H+ + NADPH + O2 → 10,11-dihydro-20-dihydroxy-LTB4 + H2O + NADP+  (cytosol)
   Genes: CYP4F11 or CYP4F22 or CYP4F2 or CYP4F8 or CYP4F3
   Evidence: PMID 9862787, 8244977

20. MAR01238, EC 1.14.13.30
   10,11-dihydro-20-dihydroxy-LTB4 + H+ + NADPH + O2 → 10,11-dihydro-20-trihydroxy-LTB4 + H2O + NADP+  (cytosol)
   Genes: CYP4F11 or CYP4F22 or CYP4F2 or CYP4F8 or CYP4F3
   Evidence: PMID 9862787, 8244977

21. MAR01241
   10,11-dihydro-20-trihydroxy-LTB4 ⇌ 20-COOH-10,11-dihydro-LTB4 + H+ + H2O  (cytosol)

22. MAR01244, EC 1.1.1.184
   20-COOH-10,11-dihydro-LTB4 + NADP+ → 20-COOH-LTB4 + H+ + NADPH  (cytosol)
   Genes: DHRS4 or CBR1 or CBR3
   Evidence: PMID 9862787, 8847485 Closed in the default model.

23. MAR01132, EC 1.2.1.3
   20-COOH-LTB4 + 2 H+ + NADH ⇌ 20-oxo-LTB4 + H2O + NAD+  (cytosol)
   Genes: ALDH3A2 or ALDH2 or ALDH1B1 or ALDH9A1 or ALDH7A1
   Evidence: PMID 9799565, 9862787, 11368003

24. MAR01129, EC 1.1.1.1
   20-OH-LTB4 + NAD+ ⇌ 20-oxo-LTB4 + H+ + NADH  (cytosol)
   Genes: ADHFE1 or ADH6 or ADH1A or ADH7 or ADH1B or ADH5 or ADH4 or ADH1C
   Evidence: PMID 9862787, 11368003, 9799565

25. MAR01248, EC 6.2.1.3
   20-COOH-LTB4 + ATP + CoA → 20-CoA-20-oxo-LTB4 + AMP + PPi  (cytosol)
   Genes: ACSL4 or ACSBG1 or ACSL3 or ACSBG2 or SLC27A2 or ACSL1 or ACSL6 or ACSL5 or MEIKIN
   Evidence: PMID 9784915 Closed in the default model.

26. MAR01126, EC 1.14.13.30
   H+ + leukotriene B4 + NADPH + O2 → 20-OH-LTB4 + H2O + NADP+  (cytosol)
   Genes: CYP4F11 or CYP4F22 or CYP4F2 or CYP4F8 or CYP4F3

27. MAR01137, EC 1.14.13.30
   20-OH-LTB4 + H+ + NADPH + O2 → 20-dihydroxy-LTB4 + H2O + NADP+  (cytosol)
   Genes: CYP4F11 or CYP4F22 or CYP4F2 or CYP4F8 or CYP4F3
   Evidence: PMID 9799565, 9862787, 11368003

28. MAR01139, EC 1.14.13.30
   20-dihydroxy-LTB4 + H+ + NADPH + O2 → 20-trihydroxy-LTB4 + H2O + NADP+  (cytosol)
   Genes: CYP4F11 or CYP4F22 or CYP4F2 or CYP4F8 or CYP4F3
   Evidence: PMID 9799565, 9862787, 11368003

29. MAR01081, EC 4.4.1.20
   GSH + leukotriene A4 → leukotriene C4  (cytosol)
   Genes: LTC4S
   Evidence: PMID 8052639, 7937884

30. MAR04796, EC 2.3.2.2
   H2O + leukotriene C4 → glutamate + LTD4  (cytosol)
   Genes: GGT5 or GGT1 or GGTLC2 or GGT7 or GGT2P or GGT6 or GGTLC3
   Evidence: PMID 1968061 Closed in the default model.

31. MAR01092
   H2O + leukotriene A4 → 12-epi-LTB4  (cytosol)

32. MAR01096, EC 1.13.11.31, 1.13.11.34
   H+ + leukotriene A4 + NADPH + O2 → 5,6-epoxytetraene + H2O + NADP+  (nucleus)
   Genes: ALOX5 or ALOX12
   Evidence: PMID 10224163, 9870464, 11323741 Closed in the default model.

33. MAR01098, EC 1.1.1.-
   13,14-dihydro-15-oxo-lipoxin A4 + NADP+ ⇌ 15-oxo-lipoxin A4 + H+ + NADPH  (cytosol)
   Genes: HSD17B14 or HSD3B7 or DHRS2 or HTATIP2 or RDH10 or MDH1B or RDH12 or CBR4 or CTBP1 or RDH13 or BDH2 or HSD11B1L or SDR9C7 or SDR16C5 or HSD11B2 or SDR42E2 or SDR42E1 or WWOX or AKR1C1 or ADH5 or AKR1B10 or HSD17B11 or AKR1C4 or HSD17B8 or AKR1B15 or RDH14
   Evidence: PMID 10837478

34. MAR01097, EC 1.1.1.141
   15-oxo-lipoxin A4 + H+ + NADH ⇌ lipoxin A4 + NAD+  (cytosol)
   Genes: HPGD

35. MAR01099, EC 1.1.1.141
   13,14-dihydro-15-oxo-lipoxin A4 + H+ + NADPH ⇌ 13,14-dihydro-lipoxin A4 + NADP+  (cytosol)
   Genes: HPGD

36. MAR01101, EC 1.1.1.184
   leukotriene B4 + NAD+ → 12-keto-LTB4 + H+ + NADH  (mitochondria)
   Genes: DHRS4 or CBR1 or CBR3
   Evidence: PMID 9862787, 11368003, 9799565

37. MAR01120, EC 2.5.1.18
   12-keto-LTB4 + GSH ⇌ 12-oxo-c-LTB3  (mitochondria)
   Genes: MGST1 or GSTO2 or GSTP1 or MGST2 or GSTT2 or GSTZ1 or GSTT2B or GSTM1 or GSTM5 or GSTM3 or MGST3 or PTGES or GSTO1 or HPGDS or GSTM4 or GSTA4 or GSTA3 or GSTA5 or GSTK1 or GSTM2 or GSTA1 or GSTA2
   Evidence: PMID 8244977

38. MAR01124, EC 1.1.1.184
   10,11-dihydro-12R-hydroxy-LTC4 + NADP+ ⇌ 12-oxo-c-LTB3 + H+ + NADPH  (mitochondria)
   Genes: DHRS4 or CBR1 or CBR3
   Evidence: PMID 8244977

39. MAR01229, EC 1.3.1.-
   12-keto-LTB4 + H+ + NADH → 10,11-dihydro-12-oxo-LTB4 + NAD+  (mitochondria)
   Genes: PTGR1 or HSD17B12 or TECRL
   Evidence: PMID 9862787, 8244977 Closed in the default model.

40. MAR01232, EC 1.1.1.184
   10,11-dihydro-12-oxo-LTB4 + H+ + NADPH → 10,11-dihydro-LTB4 + NADP+  (mitochondria)
   Genes: DHRS4 or CBR1 or CBR3
   Evidence: PMID 9862787, 8244977 Closed in the default model.

41. MAR01102, EC 1.1.1.184
   leukotriene B4 + NADP+ → 12-keto-LTB4 + H+ + NADPH  (mitochondria)
   Genes: DHRS4 or CBR1 or CBR3
   Evidence: PMID 7929234, 1326548 Closed in the default model.

42. MAR01103, EC 1.1.1.184
   leukotriene B4 + NAD+ → 12-keto-LTB4 + H+ + NADH  (endoplasmic reticulum)
   Genes: DHRS4 or CBR1 or CBR3
   Evidence: PMID 9862787, 11368003, 9799565

43. MAR01108, EC 1.14.13.30
   12-keto-LTB4 + H+ + NADPH + O2 → 12-oxo-20-hydroxy-LTB4 + H2O + NADP+  (endoplasmic reticulum)
   Genes: CYP4F11 or CYP4F22 or CYP4F2 or CYP4F8 or CYP4F3
   Evidence: PMID 9799565, 9862787, 11368003

44. MAR01110, EC 1.14.13.30
   12-oxo-20-hydroxy-LTB4 + H+ + NADPH + O2 → 12-oxo-20-dihydroxy-LTB4 + H2O + NADP+  (endoplasmic reticulum)
   Genes: CYP4F11 or CYP4F22 or CYP4F2 or CYP4F8 or CYP4F3
   Evidence: PMID 9799565, 9862787, 11368003

45. MAR01112, EC 1.14.13.30
   12-oxo-20-dihydroxy-LTB4 + H+ + NADPH + O2 → 12-oxo-20-trihydroxy-LTB4 + H2O + NADP+  (endoplasmic reticulum)
   Genes: CYP4F11 or CYP4F22 or CYP4F2 or CYP4F8 or CYP4F3
   Evidence: PMID 9799565, 9862787, 11368003

46. MAR01115
   12-oxo-20-carboxy-LTB4 + H+ + H2O ⇌ 12-oxo-20-trihydroxy-LTB4  (endoplasmic reticulum)
   Evidence: PMID 9799565, 9862787, 11368003

47. MAR01121, EC 2.5.1.18
   12-keto-LTB4 + GSH ⇌ 12-oxo-c-LTB3  (endoplasmic reticulum)
   Genes: MGST1 or GSTO2 or GSTP1 or MGST2 or GSTT2 or GSTZ1 or GSTT2B or GSTM1 or GSTM5 or GSTM3 or MGST3 or PTGES or GSTO1 or HPGDS or GSTM4 or GSTA4 or GSTA3 or GSTA5 or GSTK1 or GSTM2 or GSTA1 or GSTA2
   Evidence: PMID 8244977

48. MAR01105, EC 1.1.1.184
   leukotriene B4 + NADP+ → 12-keto-LTB4 + H+ + NADPH  (peroxisome)
   Genes: DHRS4 or CBR1 or CBR3
   Evidence: PMID 7929234, 1326548

49. MAR01122, EC 2.5.1.18
   12-keto-LTB4 + GSH ⇌ 12-oxo-c-LTB3  (peroxisome)
   Genes: MGST1 or GSTO2 or GSTP1 or MGST2 or GSTT2 or GSTZ1 or GSTT2B or GSTM1 or GSTM5 or GSTM3 or MGST3 or PTGES or GSTO1 or HPGDS or GSTM4 or GSTA4 or GSTA3 or GSTA5 or GSTK1 or GSTM2 or GSTA1 or GSTA2
   Evidence: PMID 8244977

50. MAR01125, EC 1.1.1.184
   10,11-dihydro-12R-hydroxy-LTC4 + NADP+ ⇌ 12-oxo-c-LTB3 + H+ + NADPH  (peroxisome)
   Genes: DHRS4 or CBR1 or CBR3
   Evidence: PMID 8244977

51. MAR01230, EC 1.3.1.-
   12-keto-LTB4 + H+ + NADH → 10,11-dihydro-12-oxo-LTB4 + NAD+  (peroxisome)
   Genes: PTGR1 or HSD17B12 or TECRL
   Evidence: PMID 9862787, 8244977

52. MAR01233, EC 1.1.1.184
   10,11-dihydro-12-oxo-LTB4 + H+ + NADPH → 10,11-dihydro-LTB4 + NADP+  (peroxisome)
   Genes: DHRS4 or CBR1 or CBR3
   Evidence: PMID 9862787, 8244977 Closed in the default model.

53. MAR01282, EC 1.1.1.184
   10,11-dihydro-12-epi-LTB4 + NADP+ ⇌ 10,11-dihydro-12-oxo-LTB4 + H+ + NADPH  (peroxisome)
   Genes: DHRS4 or CBR1 or CBR3

54. MAR01106, EC 1.1.1.184
   leukotriene B4 + NAD+ → 12-keto-LTB4 + H+ + NADH  (peroxisome)
   Genes: DHRS4 or CBR1 or CBR3
   Evidence: PMID 9862787, 11368003, 9799565 Closed in the default model.

55. MAR01116, EC 1.1.1.184
   12-oxo-10,11-dihydro-20-COOH-LTB4 + NADP+ ⇌ 12-oxo-20-carboxy-LTB4 + H+ + NADPH  (cytosol)
   Genes: DHRS4 or CBR1 or CBR3
   Evidence: PMID 8244977, 9862787

56. MAR01117, EC 1.1.1.184
   12-oxo-10,11-dihydro-20-COOH-LTB4 + NADP+ ⇌ 12-oxo-20-carboxy-LTB4 + H+ + NADPH  (endoplasmic reticulum)
   Genes: DHRS4 or CBR1 or CBR3
   Evidence: PMID 8244977, 9862787

57. MAR01127, EC 1.14.13.30
   H+ + leukotriene B4 + NADPH + O2 → 20-OH-LTB4 + H2O + NADP+  (mitochondria)
   Genes: CYP4F11 or CYP4F22 or CYP4F2 or CYP4F8 or CYP4F3 Closed in the default model.

58. MAR01130, EC 1.1.1.1
   20-OH-LTB4 + NAD+ → 20-oxo-LTB4 + H+ + NADH  (mitochondria)
   Genes: ADHFE1 or ADH6 or ADH1A or ADH7 or ADH1B or ADH5 or ADH4 or ADH1C
   Evidence: PMID 9862787, 11368003, 9799565 Closed in the default model.

59. MAR01128, EC 1.14.13.30
   H+ + leukotriene B4 + NADPH + O2 → 20-OH-LTB4 + H2O + NADP+  (endoplasmic reticulum)
   Genes: CYP4F11 or CYP4F22 or CYP4F2 or CYP4F8 or CYP4F3 Closed in the default model.

60. MAR01131, EC 1.1.1.1
   20-OH-LTB4 + NAD+ → 20-oxo-LTB4 + H+ + NADH  (endoplasmic reticulum)
   Genes: ADHFE1 or ADH6 or ADH1A or ADH7 or ADH1B or ADH5 or ADH4 or ADH1C
   Evidence: PMID 9862787, 11368003, 9799565 Closed in the default model.

61. MAR01138, EC 1.14.13.30
   20-OH-LTB4 + H+ + NADPH + O2 → 20-dihydroxy-LTB4 + H2O + NADP+  (endoplasmic reticulum)
   Genes: CYP4F11 or CYP4F22 or CYP4F2 or CYP4F8 or CYP4F3
   Evidence: PMID 9799565, 9862787, 11368003 Closed in the default model.

62. MAR01136
   20-dihydroxy-LTB4 → 20-oxo-LTB4 + H2O  (endoplasmic reticulum)
   Evidence: PMID 9799565, 9862787, 11368003 Closed in the default model.

63. MAR01140, EC 1.14.13.30
   20-dihydroxy-LTB4 + H+ + NADPH + O2 → 20-trihydroxy-LTB4 + H2O + NADP+  (endoplasmic reticulum)
   Genes: CYP4F11 or CYP4F22 or CYP4F2 or CYP4F8 or CYP4F3
   Evidence: PMID 9799565, 9862787, 11368003 Closed in the default model.

64. MAR01134, EC 1.2.1.3
   20-COOH-LTB4 + 2 H+ + NADH → 20-oxo-LTB4 + H2O + NAD+  (endoplasmic reticulum)
   Genes: ALDH3A2 or ALDH2 or ALDH1B1 or ALDH9A1 or ALDH7A1
   Evidence: PMID 9799565, 9862787, 11368003 Closed in the default model.

65. MAR01142
   20-COOH-LTB4 + H+ + H2O → 20-trihydroxy-LTB4  (endoplasmic reticulum)
   Evidence: PMID 9799565, 9862787, 11368003 Closed in the default model.

66. MAR01146, EC 1.1.1.184
   5-oxo-6-trans-LTB4 + H+ + NADPH ⇌ 6-trans-LTB4 + NADP+  (cytosol)
   Genes: DHRS4 or CBR1 or CBR3
   Evidence: PMID 9694844

67. MAR01147, EC 1.1.1.184
   5-oxo-6-trans-LTB4 + H+ + NADPH ⇌ 6-trans-LTB4 + NADP+  (mitochondria)
   Genes: DHRS4 or CBR1 or CBR3
   Evidence: PMID 9694844

68. MAR01148, EC 1.1.1.184
   5-oxo-6-trans-LTB4 + H+ + NADPH ⇌ 6-trans-LTB4 + NADP+  (peroxisome)
   Genes: DHRS4 or CBR1 or CBR3
   Evidence: PMID 9694844

69. MAR01149
   5-oxo-6-trans-LTB4 + H+ + NADPH ⇌ 6,7-dihydro-5-oxo-LTB4 + NADP+  (cytosol)
   Genes: CYP3A43 or CYP2D6 or CYP3A5 or CYP2C18 or CYP2E1 or CYP2J2 or CYP19A1 or CYP1B1 or CYP2C9 or CYP2C8 or CYP1A1 or CYP1A2 or CYP4B1 or CYP2U1 or CYP3A4 or CYP3A7 or CYP2S1 or CYP4F11 or CYP4Z1 or CYP4F12 or CYP4X1 or CYP4F8 or CYP2B6 or CYP2F1 or CYP2A13 or CYP2A7 or CYP2A6 or CYP3A7-CYP3A51P

70. MAR01153, EC 1.14.14.1
   6,7-dihydro-5-oxo-LTB4 + H+ + NADPH ⇌ 6,7-dihydro-LTB4 + NADP+  (cytosol)
   Genes: CYP3A43 or CYP2D6 or CYP3A5 or CYP2C18 or CYP2E1 or CYP2J2 or CYP19A1 or CYP1B1 or CYP2C9 or CYP2C8 or CYP1A1 or CYP1A2 or CYP4B1 or CYP2U1 or CYP3A4 or CYP3A7 or CYP2C19 or CYP2S1 or CYP4F11 or CYP4Z1 or CYP4F12 or CYP4X1 or CYP4F8 or CYP2B6 or CYP2F1 or CYP2A13 or CYP2A7 or CYP2A6 or CYP3A7-CYP3A51P
   Evidence: PMID 9694844

71. MAR01157, EC 6.2.1.3
   5-oxo-12(R)-hydroxy-eicosa-(8E,10E,14Z)-trienoyl-CoA + AMP + PPi ⇌ 6,7-dihydro-5-oxo-LTB4 + ATP + CoA  (cytosol)
   Genes: ACSL4 or ACSBG1 or ACSL3 or ACSBG2 or SLC27A2 or ACSL1 or ACSL6 or ACSL5 or MEIKIN
   Evidence: PMID 9784915

72. MAR01150
   5-oxo-6-trans-LTB4 + H+ + NADPH ⇌ 6,7-dihydro-5-oxo-LTB4 + NADP+  (mitochondria)
   Genes: CYP3A43 or CYP2D6 or CYP3A5 or CYP2C18 or CYP2E1 or CYP2J2 or CYP19A1 or CYP1B1 or CYP2C9 or CYP2C8 or CYP1A1 or CYP1A2 or CYP4B1 or CYP2U1 or CYP3A4 or CYP3A7 or CYP2S1 or CYP4F11 or CYP4Z1 or CYP4F12 or CYP4X1 or CYP4F8 or CYP2B6 or CYP2F1 or CYP2A13 or CYP2A7 or CYP2A6 or CYP3A7-CYP3A51P

73. MAR01154, EC 1.14.14.1
   6,7-dihydro-5-oxo-LTB4 + H+ + NADPH ⇌ 6,7-dihydro-LTB4 + NADP+  (mitochondria)
   Genes: CYP3A43 or CYP2D6 or CYP3A5 or CYP2C18 or CYP2E1 or CYP2J2 or CYP19A1 or CYP1B1 or CYP2C9 or CYP2C8 or CYP1A1 or CYP1A2 or CYP4B1 or CYP2U1 or CYP3A4 or CYP3A7 or CYP2C19 or CYP2S1 or CYP4F11 or CYP4Z1 or CYP4F12 or CYP4X1 or CYP4F8 or CYP2B6 or CYP2F1 or CYP2A13 or CYP2A7 or CYP2A6 or CYP3A7-CYP3A51P
   Evidence: PMID 9694844

74. MAR01151
   5-oxo-6-trans-LTB4 + H+ + NADPH ⇌ 6,7-dihydro-5-oxo-LTB4 + NADP+  (endoplasmic reticulum)
   Genes: CYP3A43 or CYP2D6 or CYP3A5 or CYP2C18 or CYP2E1 or CYP2J2 or CYP19A1 or CYP1B1 or CYP2C9 or CYP2C8 or CYP1A1 or CYP1A2 or CYP4B1 or CYP2U1 or CYP3A4 or CYP3A7 or CYP2S1 or CYP4F11 or CYP4Z1 or CYP4F12 or CYP4X1 or CYP4F8 or CYP2B6 or CYP2F1 or CYP2A13 or CYP2A7 or CYP2A6 or CYP3A7-CYP3A51P

75. MAR01155, EC 1.14.14.1
   6,7-dihydro-5-oxo-LTB4 + H+ + NADPH ⇌ 6,7-dihydro-LTB4 + NADP+  (endoplasmic reticulum)
   Genes: CYP3A43 or CYP2D6 or CYP3A5 or CYP2C18 or CYP2E1 or CYP2J2 or CYP19A1 or CYP1B1 or CYP2C9 or CYP2C8 or CYP1A1 or CYP1A2 or CYP4B1 or CYP2U1 or CYP3A4 or CYP3A7 or CYP2C19 or CYP2S1 or CYP4F11 or CYP4Z1 or CYP4F12 or CYP4X1 or CYP4F8 or CYP2B6 or CYP2F1 or CYP2A13 or CYP2A7 or CYP2A6 or CYP3A7-CYP3A51P
   Evidence: PMID 9694844

76. MAR01159, EC 6.2.1.3
   5-oxo-12(R)-hydroxy-eicosa-(8E,10E,14Z)-trienoyl-CoA + AMP + PPi ⇌ 6,7-dihydro-5-oxo-LTB4 + ATP + CoA  (endoplasmic reticulum)
   Genes: ACSL4 or ACSBG1 or ACSL3 or ACSBG2 or SLC27A2 or ACSL1 or ACSL6 or ACSL5 or MEIKIN
   Evidence: PMID 9784915

77. MAR01152
   5-oxo-6-trans-LTB4 + H+ + NADPH ⇌ 6,7-dihydro-5-oxo-LTB4 + NADP+  (peroxisome)
   Genes: CYP3A43 or CYP2D6 or CYP3A5 or CYP2C18 or CYP2E1 or CYP2J2 or CYP19A1 or CYP1B1 or CYP2C9 or CYP2C8 or CYP1A1 or CYP1A2 or CYP4B1 or CYP2U1 or CYP3A4 or CYP3A7 or CYP2S1 or CYP4F11 or CYP4Z1 or CYP4F12 or CYP4X1 or CYP4F8 or CYP2B6 or CYP2F1 or CYP2A13 or CYP2A7 or CYP2A6 or CYP3A7-CYP3A51P

78. MAR01156, EC 1.14.14.1
   6,7-dihydro-5-oxo-LTB4 + H+ + NADPH ⇌ 6,7-dihydro-LTB4 + NADP+  (peroxisome)
   Genes: CYP3A43 or CYP2D6 or CYP3A5 or CYP2C18 or CYP2E1 or CYP2J2 or CYP19A1 or CYP1B1 or CYP2C9 or CYP2C8 or CYP1A1 or CYP1A2 or CYP4B1 or CYP2U1 or CYP3A4 or CYP3A7 or CYP2C19 or CYP2S1 or CYP4F11 or CYP4Z1 or CYP4F12 or CYP4X1 or CYP4F8 or CYP2B6 or CYP2F1 or CYP2A13 or CYP2A7 or CYP2A6 or CYP3A7-CYP3A51P
   Evidence: PMID 9694844

79. MAR01158, EC 6.2.1.3
   5-oxo-12(R)-hydroxy-eicosa-(8E,10E,14Z)-trienoyl-CoA + AMP + PPi → 6,7-dihydro-5-oxo-LTB4 + ATP + CoA  (mitochondria)
   Genes: ACSL4 or ACSBG1 or ACSL3 or ACSBG2 or SLC27A2 or ACSL1 or ACSL6 or ACSL5 or MEIKIN
   Evidence: PMID 9784915 Closed in the default model.

80. MAR01160, EC 6.2.1.3
   5-oxo-12(R)-hydroxy-eicosa-(8E,10E,14Z)-trienoyl-CoA + AMP + PPi → 6,7-dihydro-5-oxo-LTB4 + ATP + CoA  (peroxisome)
   Genes: ACSL4 or ACSBG1 or ACSL3 or ACSBG2 or SLC27A2 or ACSL1 or ACSL6 or ACSL5 or MEIKIN
   Evidence: PMID 9784915 Closed in the default model.

81. MAR01161, EC 1.3.3.6
   5-oxo-12(R)-hydroxy-eicosa-(8E,10E,14Z)-trienoyl-CoA + O2 → 5-oxo-12(R)-hydroxy-eicosa-(2E,8E,10E,14Z)-tetraenoyl-CoA + H2O2  (mitochondria)
   Genes: ACOX3 or ACOX1
   Evidence: PMID 7649996

82. MAR01163, EC 4.2.1.17
   5-oxo-12(R)-hydroxy-eicosa-(2E,8E,10E,14Z)-tetraenoyl-CoA + H2O → 3(S),12(R)-dihydroxy-5-oxo-eicosa-(8E,10E,14Z)-trienoyl-CoA  (mitochondria)
   Genes: HADHA and EHHADH and ECHS1
   Evidence: PMID 7649996